L-leucine degradation III in an organism or community that the file does not name
Subsystem of Mada85 (Talon-Jost/SynCom), a genome-scale metabolic model of an organism or community that the file does not name. It holds 21 reactions and 5 genes.

reaction | equation | compartment | EC | gene rule | PMID
rxn00543_c0: Ethanol:NAD+ oxidoreductase | NAD + Ethanol ⇌ H+ + NADH + Acetaldehyde | cytosol | 1.1.1.1 | gnl_DSMZ_unitig_0_quiver_consensus_2972140_2971001 | -
rxn00763_c0: Glycerol:NAD+ oxidoreductase | NAD + Glycerol ⇌ H+ + NADH + D-Glyceraldehyde | cytosol | 1.1.1.21, 1.1.1.139 | gnl_DSMZ_unitig_0_quiver_consensus_2972140_2971001 or gnl_DSMZ_unitig_0_quiver_consensus_3103275_3102448 or gnl_DSMZ_unitig_0_quiver_consensus_3231170_3232030 | -
rxn00806_c0: L-Leucine:2-oxoglutarate aminotransferase | 2-Oxoglutarate + L-Leucine ⇌ L-Glutamate + 4MOP | cytosol | 2.6.1.42 | gnl_DSMZ_unitig_0_quiver_consensus_943198_944280 | -
rxn00903_c0: L-Valine:2-oxoglutarate aminotransferase | 2-Oxoglutarate + L-Valine ⇌ L-Glutamate + 3-Methyl-2-oxobutanoate | cytosol | 2.6.1.42 | gnl_DSMZ_unitig_0_quiver_consensus_943198_944280 | -
rxn01575_c0: L-Isoleucine:2-oxoglutarate aminotransferase | 2-Oxoglutarate + L-Isoleucine ⇌ L-Glutamate + 3MOP | cytosol | 2.6.1.42 | gnl_DSMZ_unitig_0_quiver_consensus_943198_944280 | -
rxn02748_c0: (3S)-3-Methyl-2-oxopentanoate carboxy-lyase | H+ + 3MOP → CO2 + 2-Methylbutanal | cytosol | 4.1.1.72 | - | -
rxn01530_c0: Retinol:NAD+ oxidoreductase | NAD + Retinol ⇌ H+ + NADH + Retinal | cytosol | 1.1.1.1 | gnl_DSMZ_unitig_0_quiver_consensus_2972140_2971001 | -
rxn01710_c0: Propane-1,3-diol:NAD+ 1-oxidoreductase | H+ + NADH + Propanal ⇌ NAD + Optal | cytosol | 1.1.1.202 | gnl_DSMZ_unitig_0_quiver_consensus_2963913_2965154 or gnl_DSMZ_unitig_0_quiver_consensus_2972140_2971001 | -
rxn01902_c0: Phenylethylalcohol:NAD+ oxidoreductase | NAD + 2-phenylethanol ⇌ H+ + NADH + alpha-Tolualdehyde | cytosol | 1.1.1.1 | gnl_DSMZ_unitig_0_quiver_consensus_2972140_2971001 | -
rxn02996_c0: 4-Hydroxyphenylethanol:NAD+ oxidoreductase | NAD + Tyrosol ⇌ H+ + NADH + 4-Hydroxyphenylacetaldehyde | cytosol | 1.1.1.1 | gnl_DSMZ_unitig_0_quiver_consensus_2972140_2971001 | -
rxn03282_c0: rxn03282 | NAD + 5beta-Cholestane-3alpha,7alpha,26-triol ⇌ H+ + NADH + 3alpha,7alpha-Dihydroxy-5beta-cholestan-26-al | cytosol | 1.1.1.1 | gnl_DSMZ_unitig_0_quiver_consensus_2972140_2971001 | -
rxn03333_c0: 3,4-Dihydroxyphenylethyleneglycol:NAD+ oxidoreductase | NAD + 3,4-Dihydroxyphenylethyleneglycol ⇌ H+ + NADH + 3,4-Dihydroxymandelaldehyde | cytosol | 1.1.1.1 | gnl_DSMZ_unitig_0_quiver_consensus_2972140_2971001 | -
rxn03955_c0: 3-Methylbutanol:NAD(P) oxidoreductase | NAD + Isoamyl alcohol ⇌ H+ + NADH + 3-Methylbutanal | cytosol | 1.1.1.1 | gnl_DSMZ_unitig_0_quiver_consensus_2972140_2971001 | -
rxn04726_c0: 1-hydroxymethylnaphthalene:NAD+ oxidoreductase | NAD + 1-Naphthalenemethanol ⇌ H+ + NADH + 1-Naphthaldehyde | cytosol | 1.1.1.1 | gnl_DSMZ_unitig_0_quiver_consensus_2972140_2971001 | -
rxn04736_c0: (2-naphthyl)methanol:NAD+ oxidoreductase | NAD + (2-Naphthyl)methanol ⇌ H+ + NADH + 2-Naphthaldehyde | cytosol | 1.1.1.1 | gnl_DSMZ_unitig_0_quiver_consensus_2972140_2971001 | -
rxn04908_c0: Trichloroethanol:NAD+ oxidoreductase | H+ + NADH + Chloral hydrate → H2O + NAD + Trichloroethanol | cytosol | 1.1.1.1 | gnl_DSMZ_unitig_0_quiver_consensus_2972140_2971001 | -
rxn11809_c0: alcophosphamide:NAD+ oxidoreductase | H+ + NADH + Aldophosphamide ⇌ NAD + Alcophosphamide | cytosol | 1.1.1.1 | gnl_DSMZ_unitig_0_quiver_consensus_2972140_2971001 | -
rxn11834_c0: 2-phenyl-1,3-propanediol monocarbamate:NAD+ oxidoreductase | NAD + 2-Phenyl-1,3-propanediol monocarbamate ⇌ H+ + NADH + 3-Carbamoyl-2-phenylpropionaldehyde | cytosol | 1.1.1.1 | gnl_DSMZ_unitig_0_quiver_consensus_2972140_2971001 | -
rxn11838_c0: 4-hydroxy-5-phenyltetrahydro-1,3-oxazin-2-one:NAD+ oxidoreductase | NAD + 4-Hydroxy-5-phenyltetrahydro-1,3-oxazin-2-one ⇌ H+ + NADH + 5-Phenyl-1,3-oxazinane-2,4-dione | cytosol | 1.1.1.1 | gnl_DSMZ_unitig_0_quiver_consensus_2972140_2971001 | -
rxn14054_c0: trans-3-Chloro-2-propene-1-ol:NAD+ oxidoreductase | NAD + trans-3-Chloro-2-propene-1-ol ⇌ H+ + NADH + 3-Chloroallyl aldehyde | cytosol | 1.1.1.1 | gnl_DSMZ_unitig_0_quiver_consensus_2972140_2971001 | -
rxn14089_c0: cis-3-Chloro-2-propene-1-ol:NAD+ oxidoreductase | NAD + cis-3-Chloro-2-propene-1-ol ⇌ H+ + NADH + cis-3-Chloroallyl aldehyde | cytosol | 1.1.1.1 | gnl_DSMZ_unitig_0_quiver_consensus_2972140_2971001 | -

Genes: gnl_DSMZ_unitig_0_quiver_consensus_2972140_2971001, gnl_DSMZ_unitig_0_quiver_consensus_3103275_3102448, gnl_DSMZ_unitig_0_quiver_consensus_3231170_3232030, gnl_DSMZ_unitig_0_quiver_consensus_943198_944280, gnl_DSMZ_unitig_0_quiver_consensus_2963913_2965154